One subsystem of Path2Models BMID000000140945, a genome-scale metabolic model of Streptococcus pyogenes M1 GAS: 25 reactions and 51 genes.
The model assigns no subsystems; reactions are grouped by the KEGG pathway of their KEGG reaction, so a group may be only a fragment of its pathway. Arrows are two-way because the pipeline did not curate directions.

reaction | equation | compartment | EC | gene rule | PMID
10-Formyltetrahydrofolate:L-methionyl-tRNA N-formyltransferase | (6S)-5,6,7,8-tetrahydrofolate + N-formylmethionyl-tRNA(fMet) <-> 10-formyltetrahydrofolate(2-) + Met-tRNA(Met) | intracellular | 2.1.2.9 | SPy_1628 | -
L-Methionine:tRNAMet ligase (AMP-forming) | H(+) + diphosphate(3-) + AMP + Met-tRNA(Met) <-> ATP + L-methionine zwitterion + tRNA(Met) | intracellular | 6.1.1.10 | SPy_0422 or MetaCyc_GJ81_359_MONOMER | -
L-Cysteine:tRNA(Cys) ligase (AMP-forming) | H(+) + ATP + L-cysteine zwitterion + tRNA(Cys) <-> diphosphate(3-) + AMP + L-cysteinyl-tRNA(Cys) | intracellular | 6.1.1.16 | SPy_1941 or MetaCyc_GJ81_1601_MONOMER | -
L-Isoleucine:tRNA(Ile) ligase (AMP-forming) | H(+) + diphosphate(3-) + AMP + L-isoleucyl-tRNA(Ile) <-> L-isoleucine zwitterion + ATP + tRNA(Ile) | intracellular | 6.1.1.5 | SPy_1513 or MetaCyc_GJ81_1246_MONOMER | -
L-Asparagine:tRNA(Asn) ligase (AMP-forming) | H(+) + diphosphate(3-) + AMP + Asn-tRNA(Asn) <-> L-asparagine zwitterion + ATP + tRNA(Asn) | intracellular | 6.1.1.22 | SPy_0559 or SPy_0651 or MetaCyc_GJ81_463_MONOMER or MetaCyc_GJ81_531_MONOMER | -
L-Histidine:tRNA(His) ligase (AMP-forming) | H(+) + diphosphate(3-) + AMP + L-histidyl-tRNA(His) <-> L-histidine zwitterion + ATP + tRNA(His) | intracellular | 6.1.1.21 | SPy_2157 or MetaCyc_GJ81_1760_MONOMER | -
L-Phenylalanine:tRNA(Ala) ligase (AMP-forming) | H(+) + diphosphate(3-) + AMP + L-phenylalanyl-tRNA(Phe) <-> ATP + tRNA(Phe) + L-phenylalanine | intracellular | 6.1.1.20 | SPy_0768 or SPy_0769 or MetaCyc_GJ81_629_MONOMER or MetaCyc_GJ81_630_MONOMER | -
L-Arginine:tRNA(Arg) ligase (AMP-forming) | 2 H(+) + diphosphate(3-) + AMP + Arg-tRNA(Arg) <-> ATP + L-argininium(1+) + tRNA(Arg) | intracellular | 6.1.1.19 | SPy_2151 or MetaCyc_GJ81_1754_MONOMER | -
glycine:tRNA(Gly) ligase (AMP-forming) | H(+) + diphosphate(3-) + AMP + glycyl-tRNA(Gly) <-> glycine + ATP + tRNA(Gly) | intracellular | 6.1.1.14 | SPy_1688 or SPy_1689 or MetaCyc_GJ81_1394_MONOMER or MetaCyc_GJ81_1395_MONOMER | -
L-Aspartate:tRNA(Asp) ligase (AMP-forming) | ATP + L-aspartate(1-) + tRNA(Asp) <-> diphosphate(3-) + AMP + L-aspartyl-tRNA(Asn) | intracellular | 6.1.1.12, 6.1.1.23 | SPy_2156 or MetaCyc_GJ81_1759_MONOMER | -
Asp-tRNA(Asn):L-glutamine amido-ligase (ADP-forming) | H2O + ATP + L-glutamine zwitterion + L-aspartyl-tRNA(Asn) <-> 2 H(+) + ADP + L-glutamate + Asn-tRNA(Asn) + phosphate | intracellular | 6.3.5.6 | SPy_1770 or SPy_1771 or SPy_1772 | -
Glu-tRNA(Gln):L-glutamine amido-ligase(ADP-forming) | H2O + ATP + L-glutamine zwitterion + L-glutamyl-tRNA(Glu) <-> 2 H(+) + ADP + L-glutamate + Gln-tRNA(Gln) + phosphate | intracellular | 6.3.5.7 | SPy_1770 or SPy_1771 or SPy_1772 or MetaCyc_GJ81_1462_MONOMER or MetaCyc_GJ81_1463_MONOMER or MetaCyc_GJ81_1464_MONOMER | -
L-Glutamine:tRNA(Gln) ligase (AMP-forming) | H(+) + diphosphate(3-) + AMP + Gln-tRNA(Gln) <-> ATP + L-glutamine zwitterion + tRNA(Gln) | intracellular | 6.1.1.18 | - | -
L-Glutamate:tRNA(Gln) ligase (AMP-forming) | H(+) + ATP + tRNA(Gln) + L-glutamate <-> diphosphate(3-) + AMP + L-glutamyl-tRNA(Glu) | intracellular | 6.1.1.24 | SPy_0239 or MetaCyc_GJ81_222_MONOMER | -
L-glutamate:tRNA(Glu) ligase (AMP-forming) | ATP + L-glutamate + tRNA(Glu) <-> diphosphate(3-) + AMP + L-glutamyl-tRNA(Glu) | intracellular | 6.1.1.17, 6.1.1.24 | SPy_0239 or MetaCyc_GJ81_222_MONOMER | -
L-Serine:tRNA(Ser) ligase (AMP-forming) | H(+) + diphosphate(3-) + AMP + L-seryl-tRNA(Ser) <-> ATP + L-serine + tRNA(Ser) | intracellular | 6.1.1.11 | SPy_1742 or MetaCyc_GJ81_1439_MONOMER | -
L-serine:tRNASec ligase (AMP-forming) | H(+) + ATP + L-serine + tRNA(Sec) <-> diphosphate(3-) + AMP + L-seryl-tRNA(Sec) | intracellular | 6.1.1.11 | SPy_1742 or MetaCyc_GJ81_1439_MONOMER | -
L-Valine:tRNAVal ligase (AMP-forming) | H(+) + diphosphate(3-) + AMP + L-valyl-tRNA(Val) <-> L-valine zwitterion + ATP + tRNA(Val) | intracellular | 6.1.1.9 | SPy_1568 or MetaCyc_GJ81_1293_MONOMER | -
L-Alanine:tRNA(Ala) ligase (AMP-forming) | H(+) + diphosphate(3-) + AMP + Ala-tRNA(Ala) <-> ATP + L-alanine zwitterion + tRNA(Ala) | intracellular | 6.1.1.7 | SPy_1389 or MetaCyc_GJ81_1143_MONOMER | -
L-Lysine:tRNALys ligase (AMP-forming) | H(+) + ATP + L-lysinium(1+) + MNXM95609 <-> diphosphate(3-) + AMP + L-lysyl-tRNA(Lys) | intracellular | 6.1.1.6 | SPy_0595 or MetaCyc_GJ81_490_MONOMER | -
L-Leucine:tRNA(Leu) ligase (AMP-forming) | H(+) + diphosphate(3-) + AMP + Leu-tRNA(Leu) <-> L-leucine zwitterion + ATP + tRNA(Leu) | intracellular | 6.1.1.4 | SPy_0173 or MetaCyc_GJ81_174_MONOMER | -
L-Threonine:tRNA(Thr) ligase (AMP-forming) | H(+) + diphosphate(3-) + AMP + L-threonyl-tRNA(Thr) <-> L-threonine zwitterion + ATP + tRNA(Thr) | intracellular | 6.1.1.3 | SPy_0517 or MetaCyc_GJ81_430_MONOMER | -
L-Tryptophan -tRNA(Trp) ligase (AMP-forming) | H(+) + diphosphate(3-) + AMP + L-tryptophyl-tRNA(Trp) <-> ATP + tRNA(Trp) + L-tryptophan zwitterion | intracellular | 6.1.1.2 | SPy_2207 or MetaCyc_GJ81_1801_MONOMER | -
L-Tyrosine:tRNA(Tyr) ligase (AMP-forming) | H(+) + diphosphate(3-) + AMP + L-tyrosyl-tRNA(Tyr) <-> ATP + L-tyrosine zwitterion + tRNA(Tyr) | intracellular | 6.1.1.1 | SPy_0096 or MetaCyc_GJ81_114_MONOMER | -
L-proline:tRNA(Pro) ligase (AMP-forming) | H(+) + diphosphate(3-) + AMP + L-prolyl-tRNA(Pro) <-> L-proline + ATP + tRNA(Pro) | intracellular | 6.1.1.15 | SPy_1962 or MetaCyc_GJ81_1617_MONOMER | -

Subsystem: Aminoacyl-tRNA biosynthesis